One subsystem of The Consensus Genome-Scale Metabolic Model of Yeast (hongzhonglu/digital_cell_course), a genome-scale metabolic model of Saccharomyces cerevisiae S288C: 16 reactions and 17 genes.

1. 5'-methylthioadenosine phosphorylase, EC 2.4.2.28
   5'-S-methyl-5'-thioadenosine + phosphate => adenine + S-methyl-5-thio-alpha-D-ribose 1-phosphate  (cytoplasm)
   Genes: MEU1 [YLR017W]
   Evidence: PMID 14506228

2. 5-methylthioribose-1-phosphate isomerase
   S-methyl-5-thio-alpha-D-ribose 1-phosphate <=> S-methyl-5-thio-D-ribulose 1-phosphate  (cytoplasm)
   Genes: MRI1 [YPR118W]
   Evidence: PMID 14506228

3. 5-methylthio-5-deoxy-D-ribulose 1-phosphate dehydratase
   S-methyl-5-thio-D-ribulose 1-phosphate => 5-(methylsulfanyl)-2,3-dioxopentyl phosphate + H2O  (cytoplasm)
   Genes: MDE1 [YJR024C]
   Evidence: PMID 14506228
   Note: MetaNetX ID curated (PR #220)

4. 2,3-diketo-5-methylthio-1-phosphopentane degradation reaction, EC 1.13.11.54, 3.1.3.77
   5-(methylsulfanyl)-2,3-dioxopentyl phosphate + 3 H2O => 4-methylthio-2-oxobutanoate + formate + 6 H+ + phosphate  (cytoplasm)
   Genes: UTR4 [YEL038W] and ADI1 [YMR009W]
   Evidence: PMID 14506228

5. 2-keto-4-methylthiobutyrate transamination
   4-methylthio-2-oxobutanoate + L-glutamate => 2-oxoglutarate + L-methionine  (cytoplasm)
   Genes: BAT1 [YHR208W] or BAT2 [YJR148W] or ARO8 [YGL202W] or ARO9 [YHR137W]
   Evidence: PMID 14506228

6. 2-aminobutanoate:2-oxoglutarate aminotransferase, EC 2.6.1.42
   2-oxobutanoate + L-glutamate <=> 2-oxoglutarate + 2-aminobutanoate  (cytoplasm)
   Note: added after the Biolog update (PR #149); 2-aminobutanoate_N Source

7. methionine adenosyltransferase, EC 2.5.1.6
   ATP + H2O + L-methionine => diphosphate + phosphate + S-adenosyl-L-methionine  (cytoplasm)
   Genes: SAM2 [YDR502C] or SAM1 [YLR180W]
   Evidence: PMID 194884

8. N-Acyl-Aliphatic-L-Amino Acid Amidohydrolase, EC 3.5.1.14
   H2O + N(alpha)-acetyl-L-methionine <=> acetate + L-methionine  (cytoplasm)
   Note: added after the Biolog update (PR #149); N(alpha)-acetyl-L-methionine_S Source

9. adenosylhomocysteinase, EC 3.3.1.1
   H2O + S-adenosyl-L-homocysteine => adenosine + L-homocysteine  (cytoplasm)
   Genes: SAH1 [YER043C]
   Evidence: PMID 15556636

10. methionine synthase, EC 2.1.1.14
   5-methyltetrahydrofolate + L-homocysteine => L-methionine + THF  (cytoplasm)
   Genes: MET6 [YER091C]
   Evidence: PMID 16083849
   Note: model.S(601,584) curated (PR #222)

11. Iron sulfur cluster assembly protein 2, mitochondrial (Iron sulfur cluster scaffold protein 2)
   S-sulfanyl-[L-cysteine desulfurase] + [disordered-form [Fe-S] cluster scaffold protein] => S-sulfanyl-[cysteine desulfurase]-[disordered-form scaffold protein] complex  (mitochondrion)
   Genes: ISU2 [YOR226C] or ISU1 [YPL135W]
   Note: added after new annotation (PR #142)

12. 3-Sulfino-L-alanine 4-carboxy-lyase, EC 3.13.1.-
   H2O + 3-sulfino-L-alanine => H+ + L-alanine + sulphite  (cytoplasm)
   Note: added after the Biolog update (PR #149); rhea:28278;3-sulfino-L-alanine_S Source | model.S(601,3735) curated (PR #222)

13. Amino-Acid N-Acetyltransferase
   CoA + H+ + N-acetyl-L-cysteine <=> acetyl-CoA + L-cysteine  (cytoplasm)
   Note: added after the Biolog update (PR #149); bigg:RE2223M;N-acetyl-L-cysteine_S Source

14. homoserine O-trans-acetylase, EC 2.3.1.31
   acetyl-CoA + L-homoserine => CoA + O-acetyl-L-homoserine  (cytoplasm)
   Genes: MET2 [YNL277W]
   Evidence: PMID 16232856

15. O-acetylhomoserine (thiol)-lyase, EC 2.5.1.47, 2.5.1.49
   hydrogen sulfide + O-acetyl-L-homoserine => acetate + L-homocysteine  (cytoplasm)
   Genes: MET17 [YLR303W]
   Evidence: PMID 15042590
   Note: model.S(601,655) curated (PR #222)

16. L-cysteate bisulfite-lyase (deaminating), EC 4.4.1.25
   H2O + L-cysteate => ammonium + H+ + pyruvate + sulphite  (cytoplasm)
   Note: added after the Biolog update (PR #149); rhea:13441;L-cysteate_S Source | model.S(601,3772) curated (PR #222)

Genes: UTR4, ADI1, BAT1, BAT2, ARO8, ARO9, MEU1, MDE1, MRI1, SAH1, MET2, SAM2, SAM1, MET6, MET17, ISU2, ISU1

Subsystem: Cysteine and methionine metabolism